Nucleotide metabolism - Porphyromonas gingivalis ATCC 33277
KEGG pathway pgn01232
Organism: Porphyromonas gingivalis ATCC 33277 (Prokaryotes > Bacteria > Bacteroidota > Porphyromonas)
The steps and any description are KEGG's general ones. This genome's genes are matched to them by orthology.
Class: Pathway map

[Guanine ribonucleotide biosynthesis, IMP => GDP,GTP (module M00050, partly present)]
1) IMP => Xanthosine 5'-phosphate. IMP + NAD+ + H2O <=> Xanthosine 5'-phosphate + NADH + H+ (R01130, EC 1.1.1.205). Catalysed by IMP dehydrogenase: PGN_1449.
2) Xanthosine 5'-phosphate => GMP. ATP + Xanthosine 5'-phosphate + Ammonia <=> AMP + Diphosphate + GMP (R01230, EC 6.3.5.2). Catalysed by GMP synthase (glutamine-hydrolysing): PGN_0635. Alternatively: ATP + Xanthosine 5'-phosphate + L-Glutamine + H2O <=> AMP + Diphosphate + GMP + L-Glutamate (R01231, EC 6.3.5.2). Catalysed by GMP synthase (glutamine-hydrolysing): PGN_0635.
3) GMP <=> GDP. ATP + GMP <=> ADP + GDP (R00332, EC 2.7.4.8). Catalysed by guanylate kinase: PGN_1460.
4) GDP <=> GTP. Reaction R00330. No gene is listed for this step.

[Adenine ribonucleotide biosynthesis, IMP => ADP,ATP (module M00049, partly present)]
1) IMP => N6-(1,2-Dicarboxyethyl)-AMP. GTP + IMP + L-Aspartate <=> GDP + Orthophosphate + N6-(1,2-Dicarboxyethyl)-AMP (R01135, EC 6.3.4.4). Catalysed by adenylosuccinate synthase: PGN_1504.
2) N6-(1,2-Dicarboxyethyl)-AMP => AMP. N6-(1,2-Dicarboxyethyl)-AMP <=> Fumarate + AMP (R01083, EC 4.3.2.2). Catalysed by adenylosuccinate lyase: PGN_1220.
3) AMP <=> ADP. ATP + AMP <=> 2 ADP (R00127, EC 2.7.4.3). Catalysed by adenylate kinase: PGN_0814.
4) ADP <=> ATP. Reaction R00331. No gene is listed for this step.

[Pyrimidine ribonucleotide biosynthesis, UMP => UDP/UTP,CDP/CTP (module M00052, partly present)]
1) UMP <=> UDP. ATP + UMP <=> ADP + UDP (R00158, EC 2.7.4.22). Catalysed by uridylate kinase: PGN_1833.
2) UDP <=> UTP. Reaction R00156. No gene is listed for this step.
3) UTP => CTP. ATP + UTP + Ammonia <=> ADP + Orthophosphate + CTP (R00571, EC 6.3.4.2). Catalysed by CTP synthase: PGN_1447. Alternatively: ATP + UTP + L-Glutamine + H2O <=> ADP + Orthophosphate + CTP + L-Glutamate (R00573, EC 6.3.4.2). Catalysed by CTP synthase: PGN_1447.
4) CTP <=> CDP. Reaction R00570. No gene is listed for this step.

[Guanine ribonucleotide degradation, GMP => Urate (module M00959, partly present)]
1) GMP => Guanosine. GMP + H2O <=> Guanosine + Orthophosphate (R01227, EC 3.1.3.5). Catalysed by 5'/3'-nucleotidase: PGN_0207.
2) Guanosine <=> Guanine. Guanosine + Orthophosphate <=> Guanine + alpha-D-Ribose 1-phosphate (R02147, EC 2.4.2.1). Catalysed by purine-nucleoside phosphorylase: PGN_1412.
3) Guanine => Xanthine. Guanine + H2O <=> Xanthine + Ammonia (R01676, EC 3.5.4.3). Catalysed by guanine deaminase: PGN_0389.
4) Xanthine => Urate. Reaction R02103 or R02107. No gene is listed for this step.

[Further reactions]
- ADP => dADP. dADP + Thioredoxin disulfide + H2O <=> Thioredoxin + ADP (R02017, EC 1.17.4.1). Catalysed by ribonucleoside-diphosphate reductase alpha chain: PGN_1226.
- GDP => dGDP. dGDP + Thioredoxin disulfide + H2O <=> GDP + Thioredoxin (R02019, EC 1.17.4.1). Catalysed by ribonucleoside-diphosphate reductase alpha chain: PGN_1226.
- CDP => dCDP. dCDP + Thioredoxin disulfide + H2O <=> Thioredoxin + CDP (R02024, EC 1.17.4.1). Catalysed by ribonucleoside-diphosphate reductase alpha chain: PGN_1226.
- UDP <=> dUDP. dUDP + Thioredoxin disulfide + H2O <=> Thioredoxin + UDP (R02018, EC 1.17.4.1). Catalysed by ribonucleoside-diphosphate reductase alpha chain: PGN_1226.
- dUTP => dUMP. dUTP + H2O <=> dUMP + Diphosphate (R02100, EC 3.6.1.23). Catalysed by dUTP diphosphatase: PGN_0997.
- dUMP => dTMP. dUMP + 5,10-Methylenetetrahydrofolate <=> Dihydrofolate + dTMP (R02101, EC 2.1.1.45). Catalysed by thymidylate synthase: PGN_2062.
- IMP => Inosine. IMP + H2O <=> Inosine + Orthophosphate (R01126, EC 3.1.3.5). Catalysed by 5'/3'-nucleotidase: PGN_0207.
- AMP => Adenosine. AMP + H2O <=> Adenosine + Orthophosphate (R00183, EC 3.1.3.5). Catalysed by 5'/3'-nucleotidase: PGN_0207.
- Inosine <=> Hypoxanthine. Inosine + Orthophosphate <=> Hypoxanthine + alpha-D-Ribose 1-phosphate (R01863, EC 2.4.2.1). Catalysed by purine-nucleoside phosphorylase: PGN_1412.
- AMP => Adenine. AMP + H2O <=> Adenine + D-Ribose 5-phosphate (R00182, EC 3.2.2.4). Catalysed by AMP nucleosidase: PGN_1002.
- Hypoxanthine => IMP. IMP + Diphosphate <=> Hypoxanthine + 5-Phospho-alpha-D-ribose 1-diphosphate (R01132, EC 2.4.2.8). Catalysed by hypoxanthine phosphoribosyltransferase: PGN_0815.
- dGTP => Deoxyguanosine. dGTP + H2O <=> Deoxyguanosine + Triphosphate (R01856, EC 3.1.5.1). Catalysed by dGTPase: PGN_1948.
- dGMP => Deoxyguanosine. dGMP + H2O <=> Deoxyguanosine + Orthophosphate (R01968, EC 3.1.3.5). Catalysed by 5'/3'-nucleotidase: PGN_0207.
- Deoxyguanosine <=> Guanine. Deoxyguanosine + Orthophosphate <=> Guanine + 2-Deoxy-D-ribose 1-phosphate (R01969, EC 2.4.2.1). Catalysed by purine-nucleoside phosphorylase: PGN_1412.
- Guanine => GMP. GMP + Diphosphate <=> Guanine + 5-Phospho-alpha-D-ribose 1-diphosphate (R01229, EC 2.4.2.22, 2.4.2.8). Catalysed by hypoxanthine phosphoribosyltransferase: PGN_0815; xanthine phosphoribosyltransferase: PGN_0195.
- dGMP <=> dGDP. ATP + dGMP <=> ADP + dGDP (R02090, EC 2.7.4.8). Catalysed by guanylate kinase: PGN_1460.
- Uracil => UMP. UMP + Diphosphate <=> Uracil + 5-Phospho-alpha-D-ribose 1-diphosphate (R00966, EC 2.4.2.9). Catalysed by uracil phosphoribosyltransferase: PGN_0779.
- UMP => Uridine. UMP + H2O <=> Uridine + Orthophosphate (R00963, EC 3.1.3.5). Catalysed by 5'/3'-nucleotidase: PGN_0207.
- Uridine => UMP. ATP + Uridine <=> ADP + UMP (R00964, EC 2.7.1.48). Catalysed by uridine kinase: PGN_0375, PGN_1722.
- Uridine => UMP. GTP + Uridine <=> GDP + UMP (R00968, EC 2.7.1.48). Catalysed by uridine kinase: PGN_0375, PGN_1722.
- Uridine <=> Uracil. Uridine + Orthophosphate <=> Uracil + alpha-D-Ribose 1-phosphate (R01876, EC 2.4.2.3). Catalysed by uridine phosphorylase: PGN_1158.
- CMP => Cytidine. CMP + H2O <=> Cytidine + Orthophosphate (R00511, EC 3.1.3.5). Catalysed by 5'/3'-nucleotidase: PGN_0207.
- Cytidine => CMP. ATP + Cytidine <=> ADP + CMP (R00513, EC 2.7.1.48). Catalysed by uridine kinase: PGN_0375, PGN_1722.
- CMP <=> CDP. ATP + CMP <=> ADP + CDP (R00512, EC 2.7.4.25). Catalysed by CMP/dCMP kinase: PGN_0646.
- Cytidine => CMP. GTP + Cytidine <=> GDP + CMP (R00517, EC 2.7.1.48). Catalysed by uridine kinase: PGN_0375, PGN_1722.
- Cytidine => Uridine. Cytidine + H2O <=> Uridine + Ammonia (R01878, EC 3.5.4.5). Catalysed by cytidine deaminase: PGN_0026.
- dCMP => dUMP. dCMP + H2O <=> dUMP + Ammonia (R01663, EC 3.5.4.12). Catalysed by dCMP deaminase: PGN_1789.
- dUMP => Deoxyuridine. dUMP + H2O <=> Deoxyuridine + Orthophosphate (R02102, EC 3.1.3.5). Catalysed by 5'/3'-nucleotidase: PGN_0207.
- Deoxyuridine => dUMP. ATP + Deoxyuridine <=> ADP + dUMP (R02099, EC 2.7.1.21). Catalysed by thymidine kinase: PGN_1022.
- dCMP => Deoxycytidine. dCMP + H2O <=> Deoxycytidine + Orthophosphate (R01664, EC 3.1.3.5). Catalysed by 5'/3'-nucleotidase: PGN_0207.
- dCMP <=> dCDP. ATP + dCMP <=> ADP + dCDP (R01665, EC 2.7.4.25). Catalysed by CMP/dCMP kinase: PGN_0646.
- Deoxycytidine => Deoxyuridine. Deoxycytidine + H2O <=> Deoxyuridine + Ammonia (R02485, EC 3.5.4.5). Catalysed by cytidine deaminase: PGN_0026.
- dTMP => Thymidine. dTMP + H2O <=> Thymidine + Orthophosphate (R01569, EC 3.1.3.5). Catalysed by 5'/3'-nucleotidase: PGN_0207.
- Thymidine => dTMP. ATP + Thymidine <=> ADP + dTMP (R01567, EC 2.7.1.21). Catalysed by thymidine kinase: PGN_1022.
- dTTP => dTMP. dTTP + H2O <=> dTMP + Diphosphate (R11323, EC 3.6.1.-). Catalysed by nucleoside triphosphate pyrophosphatase: PGN_0695.
- Adenosine <=> Adenine. Adenosine + Orthophosphate <=> Adenine + alpha-D-Ribose 1-phosphate (R01561, EC 2.4.2.1). Catalysed by purine-nucleoside phosphorylase: PGN_1412.
- Xanthine => Xanthosine 5'-phosphate. Xanthosine 5'-phosphate + Diphosphate <=> Xanthine + 5-Phospho-alpha-D-ribose 1-diphosphate (R02142, EC 2.4.2.22, 2.4.2.8). Catalysed by hypoxanthine phosphoribosyltransferase: PGN_0815; xanthine phosphoribosyltransferase: PGN_0195.
- Xanthosine 5'-phosphate => Xanthosine. Xanthosine 5'-phosphate + H2O <=> Xanthosine + Orthophosphate (R02719, EC 3.1.3.5). Catalysed by 5'/3'-nucleotidase: PGN_0207.
- Xanthosine <=> Xanthine. Xanthosine + Orthophosphate <=> Xanthine + alpha-D-Ribose 1-phosphate (R02297, EC 2.4.2.1). Catalysed by purine-nucleoside phosphorylase: PGN_1412.
- ATP => dATP. ATP + Formate <=> dATP + CO2 + H2O (R11634, EC 1.1.98.6). Catalysed by ribonucleoside-triphosphate reductase (formate): PGN_1396.
- GTP => dGTP. GTP + Formate <=> dGTP + CO2 + H2O (R11633, EC 1.1.98.6). Catalysed by ribonucleoside-triphosphate reductase (formate): PGN_1396.
- UTP => UMP. UTP + H2O <=> UMP + Diphosphate (R00662, EC 3.6.1.-). Catalysed by nucleoside triphosphate pyrophosphatase: PGN_0695.
- UTP => dUTP. UTP + Formate <=> dUTP + CO2 + H2O (R11635, EC 1.1.98.6). Catalysed by ribonucleoside-triphosphate reductase (formate): PGN_1396.
- CTP => CMP. CTP + H2O <=> CMP + Diphosphate (R00515, EC 3.6.1.-). Catalysed by nucleoside triphosphate pyrophosphatase: PGN_0695.
- CTP => dCTP. CTP + Formate <=> dCTP + CO2 + H2O (R11636, EC 1.1.98.6). Catalysed by ribonucleoside-triphosphate reductase (formate): PGN_1396.
- XTP => Xanthosine 5'-phosphate. XTP + H2O <=> Xanthosine 5'-phosphate + Diphosphate (R02720, EC 3.6.1.66). Catalysed by XTP/dITP diphosphohydrolase: PGN_0510.
- dITP => 2'-Deoxyinosine 5'-phosphate. dITP + H2O <=> 2'-Deoxyinosine 5'-phosphate + Diphosphate (R03531, EC 3.6.1.66). Catalysed by XTP/dITP diphosphohydrolase: PGN_0510.
- 2'-Deoxyinosine 5'-phosphate => Deoxyinosine. 2'-Deoxyinosine 5'-phosphate + H2O <=> Deoxyinosine + Orthophosphate (R12958, EC 3.1.3.5). Catalysed by 5'/3'-nucleotidase: PGN_0207.
- Deoxyinosine <=> Hypoxanthine. Deoxyinosine + Orthophosphate <=> Hypoxanthine + 2-Deoxy-D-ribose 1-phosphate (R02748, EC 2.4.2.1). Catalysed by purine-nucleoside phosphorylase: PGN_1412.
- dAMP <=> dADP. ATP + dAMP <=> ADP + dADP (R01547, EC 2.7.4.3). Catalysed by adenylate kinase: PGN_0814.
- dAMP => Deoxyadenosine. dAMP + H2O <=> Deoxyadenosine + Orthophosphate (R02088, EC 3.1.3.5). Catalysed by 5'/3'-nucleotidase: PGN_0207.
- Deoxyadenosine <=> Adenine. Deoxyadenosine + Orthophosphate <=> Adenine + 2-Deoxy-D-ribose 1-phosphate (R02557, EC 2.4.2.1). Catalysed by purine-nucleoside phosphorylase: PGN_1412.
